AGORA2 Escherichia coli KTE115: Transport, periplasmatic (part 6 of 6)
Organism: Escherichia coli KTE115
1161 reactions.

- SCH 488128 [extracellular space] <=> SCH 488128 [periplasm]. SCH 488128 diffusion extracellular to periplasm, no gene assigned.
- H+ [periplasm] + SCH 488128 [periplasm] => H+ [cytosol] + SCH 488128 [cytosol]. Glucuronate transport in via proton symport SCH 488128, periplasmatic, no gene assigned.
- SCH 57871 Glucuronide [extracellular space] <=> SCH 57871 Glucuronide [periplasm]. SCH 57871 Glucuronide diffusion extracellular to periplasm, no gene assigned.
- H+ [periplasm] + SCH 57871 Glucuronide [periplasm] => H+ [cytosol] + SCH 57871 Glucuronide [cytosol]. Glucuronate transport in via proton symport SCH 57871 Glucuronide, periplasmatic, no gene assigned.
- SCH 57871 [cytosol] => SCH 57871 [periplasm]. beta-glucuronidase reaction product export SCH 57871, periplasmatic, no gene assigned.
- SCH 57871 [extracellular space] <=> SCH 57871 [periplasm]. SCH 57871 diffusion extracellular to periplasm, no gene assigned.
- selenite [extracellular space] <=> selenite [periplasm]. selenite diffusion extracellular to periplasm, no gene assigned.
- selenate [extracellular space] <=> selenate [periplasm]. selenate diffusion extracellular to periplasm, no gene assigned.
- D-serine [extracellular space] <=> D-serine [periplasm]. D-serine diffusion extracellular to periplasm, no gene assigned.
- H+ [periplasm] + D-serine [periplasm] <=> H+ [cytosol] + D-serine [cytosol]. d_Serine transport via proton symport, periplasmatic, no gene assigned.
- L-serine [extracellular space] <=> L-serine [periplasm]. L-serine diffusion extracellular to periplasm, no gene assigned.
- H+ [periplasm] + L-serine [periplasm] => H+ [cytosol] + L-serine [cytosol]. Major Facilitator (Mfs) Tcdb:2.A.18.8.1, periplasmatic, no gene assigned.
- L-serine [periplasm] <=> L-serine [cytosol]. Major Facilitator (Mfs) Tcdb:2.A.1.44.1, periplasmatic, no gene assigned.
- Nw 1689 Acyl Glucuronide [extracellular space] <=> Nw 1689 Acyl Glucuronide [periplasm]. Nw 1689 Acyl Glucuronide diffusion extracellular to periplasm, no gene assigned.
- H+ [periplasm] + Nw 1689 Acyl Glucuronide [periplasm] => H+ [cytosol] + Nw 1689 Acyl Glucuronide [cytosol]. Glucuronate transport in via proton symport Nw 1689 Acyl Glucuronide, periplasmatic, no gene assigned.
- Nw 1689 (N-Dealkylated Safinamide) [cytosol] => Nw 1689 (N-Dealkylated Safinamide) [periplasm]. beta-glucuronidase reaction product export Nw 1689 (N-Dealkylated Safinamide), periplasmatic, no gene assigned.
- Nw 1689 (N-Dealkylated Safinamide) [extracellular space] <=> Nw 1689 (N-Dealkylated Safinamide) [periplasm]. Nw 1689 (N-Dealkylated Safinamide) diffusion extracellular to periplasm, no gene assigned.
- Sulfathiazole Glucuronide [extracellular space] <=> Sulfathiazole Glucuronide [periplasm]. Sulfathiazole Glucuronide diffusion extracellular to periplasm, no gene assigned.
- H+ [periplasm] + Sulfathiazole Glucuronide [periplasm] => H+ [cytosol] + Sulfathiazole Glucuronide [cytosol]. Glucuronate transport in via proton symport Sulfathiazole Glucuronide, periplasmatic, no gene assigned.
- Sulfathiazole [cytosol] => Sulfathiazole [periplasm]. beta-glucuronidase reaction product export Sulfathiazole, periplasmatic, no gene assigned.
- Sulfathiazole [extracellular space] <=> Sulfathiazole [periplasm]. Sulfathiazole diffusion extracellular to periplasm, no gene assigned.
- Siroheme [extracellular space] <=> Siroheme [periplasm]. Siroheme diffusion extracellular to periplasm, no gene assigned.
- ATP [cytosol] + H2O [cytosol] + Siroheme [periplasm] => ADP [cytosol] + H+ [cytosol] + phosphate [cytosol] + Siroheme [cytosol]. Siroheme transport via ABC system, periplasmatic, no gene assigned.
- simvastatin-acyl-glucuronide [extracellular space] <=> simvastatin-acyl-glucuronide [periplasm]. simvastatin-acyl-glucuronide diffusion extracellular to periplasm, no gene assigned.
- H+ [periplasm] + simvastatin-acyl-glucuronide [periplasm] => H+ [cytosol] + simvastatin-acyl-glucuronide [cytosol]. Glucuronate transport in via proton symport simvastatin-acyl-glucuronide, periplasmatic, no gene assigned.
- 2-Sulfamoylacetylphenol Glucuronide [extracellular space] <=> 2-Sulfamoylacetylphenol Glucuronide [periplasm]. 2-Sulfamoylacetylphenol Glucuronide diffusion extracellular to periplasm, no gene assigned.
- H+ [periplasm] + 2-Sulfamoylacetylphenol Glucuronide [periplasm] => H+ [cytosol] + 2-Sulfamoylacetylphenol Glucuronide [cytosol]. Glucuronate transport in via proton symport 2-Sulfamoylacetylphenol Glucuronide, periplasmatic, no gene assigned.
- 2-Sulfamoylacetylphenol [cytosol] => 2-Sulfamoylacetylphenol [periplasm]. beta-glucuronidase reaction product export 2-Sulfamoylacetylphenol, periplasmatic, no gene assigned.
- 2-Sulfamoylacetylphenol [extracellular space] <=> 2-Sulfamoylacetylphenol [periplasm]. 2-Sulfamoylacetylphenol diffusion extracellular to periplasm, no gene assigned.
- simvastatin dihydroxy acid form [cytosol] => simvastatin dihydroxy acid form [periplasm]. beta-glucuronidase reaction product export simvastatin dihydroxy acid form, periplasmatic, no gene assigned.
- simvastatin dihydroxy acid form [extracellular space] <=> simvastatin dihydroxy acid form [periplasm]. simvastatin dihydroxy acid form diffusion extracellular to periplasm, no gene assigned.
- SN38 glucuronide [extracellular space] <=> SN38 glucuronide [periplasm]. SN38 glucuronide diffusion extracellular to periplasm, no gene assigned.
- H+ [periplasm] + SN38 glucuronide [periplasm] => H+ [cytosol] + SN38 glucuronide [cytosol]. Glucuronate transport in via proton symport SN38 glucuronide, periplasmatic, no gene assigned.
- SN-38 [cytosol] => SN-38 [periplasm]. beta-glucuronidase reaction product export SN-38 (active metabolite of irinotecan), periplasmatic, no gene assigned.
- SN-38 [extracellular space] <=> SN-38 [periplasm]. SN-38 diffusion extracellular to periplasm, no gene assigned.
- sulfate [extracellular space] <=> sulfate [periplasm]. sulfate diffusion extracellular to periplasm, no gene assigned.
- H+ [periplasm] + sulfate [periplasm] <=> H+ [cytosol] + sulfate [cytosol]. sulfate transport in via proton symport, periplasmatic, no gene assigned.
- ATP [cytosol] + H2O [cytosol] + sulfate [periplasm] => ADP [cytosol] + H+ [cytosol] + phosphate [cytosol] + sulfate [cytosol]. sulfate transport via ABC system, periplasmatic (EC 3.6.3.25), no gene assigned.
- Spermidine [extracellular space] <=> Spermidine [periplasm]. Spermidine diffusion extracellular to periplasm, no gene assigned.
- ATP [cytosol] + H2O [cytosol] + Spermidine [periplasm] => ADP [cytosol] + H+ [cytosol] + phosphate [cytosol] + Spermidine [cytosol]. spermidine transport via ABC system, periplasmatic (EC 3.6.3.31), no gene assigned.
- Sulfinpyrazone Glucuronide [extracellular space] <=> Sulfinpyrazone Glucuronide [periplasm]. Sulfinpyrazone Glucuronide diffusion extracellular to periplasm, no gene assigned.
- H+ [periplasm] + Sulfinpyrazone Glucuronide [periplasm] => H+ [cytosol] + Sulfinpyrazone Glucuronide [cytosol]. Glucuronate transport in via proton symport Sulfinpyrazone Glucuronide, periplasmatic, no gene assigned.
- Sulfinpyrazone Sulfone Glucuronide [extracellular space] <=> Sulfinpyrazone Sulfone Glucuronide [periplasm]. Sulfinpyrazone Sulfone Glucuronide diffusion extracellular to periplasm, no gene assigned.
- H+ [periplasm] + Sulfinpyrazone Sulfone Glucuronide [periplasm] => H+ [cytosol] + Sulfinpyrazone Sulfone Glucuronide [cytosol]. Glucuronate transport in via proton symport Sulfinpyrazone Sulfone Glucuronide, periplasmatic, no gene assigned.
- Sulfinpyrazone Sulfone [cytosol] => Sulfinpyrazone Sulfone [periplasm]. beta-glucuronidase reaction product export Sulfinpyrazone Sulfone, periplasmatic, no gene assigned.
- Sulfinpyrazone Sulfone [extracellular space] <=> Sulfinpyrazone Sulfone [periplasm]. Sulfinpyrazone Sulfone diffusion extracellular to periplasm, no gene assigned.
- Sulfinpyrazone [cytosol] => Sulfinpyrazone [periplasm]. beta-glucuronidase reaction product export Sulfinpyrazone, periplasmatic, no gene assigned.
- Sulfinpyrazone [extracellular space] <=> Sulfinpyrazone [periplasm]. Sulfinpyrazone diffusion extracellular to periplasm, no gene assigned.
- Sitagliptin M3 (Ether Glucuronide Conjugate Of A Hydroxylated Derivative) [extracellular space] <=> Sitagliptin M3 (Ether Glucuronide Conjugate Of A Hydroxylated Derivative) [periplasm]. Sitagliptin M3 (Ether Glucuronide Conjugate Of A Hydroxylated Derivative) diffusion extracellular to periplasm, no gene assigned.
- H+ [periplasm] + Sitagliptin M3 (Ether Glucuronide Conjugate Of A Hydroxylated Derivative) [periplasm] => H+ [cytosol] + Sitagliptin M3 (Ether Glucuronide Conjugate Of A Hydroxylated Derivative) [cytosol]. Glucuronate transport in via proton symport Sitagliptin M3 (Ether Glucuronide Conjugate Of A Hydroxylated Derivative), periplasm... <Preview truncated at 128 characters>, no gene assigned.
- Sitagliptin M4 (N-Carbomyl Glucuronide Conjugate) [extracellular space] <=> Sitagliptin M4 (N-Carbomyl Glucuronide Conjugate) [periplasm]. Sitagliptin M4 (N-Carbomyl Glucuronide Conjugate) diffusion extracellular to periplasm, no gene assigned.
- H+ [periplasm] + Sitagliptin M4 (N-Carbomyl Glucuronide Conjugate) [periplasm] => H+ [cytosol] + Sitagliptin M4 (N-Carbomyl Glucuronide Conjugate) [cytosol]. Glucuronate transport in via proton symport Sitagliptin M4 (N-Carbomyl Glucuronide Conjugate), periplasmatic, no gene assigned.
- Sitagliptin [cytosol] => Sitagliptin [periplasm]. beta-glucuronidase reaction product export Sitagliptin, periplasmatic, no gene assigned.
- Sitagliptin [extracellular space] <=> Sitagliptin [periplasm]. Sitagliptin diffusion extracellular to periplasm, no gene assigned.
- Sucrose [extracellular space] <=> Sucrose [periplasm]. Sucrose diffusion extracellular to periplasm, no gene assigned.
- Phosphoenolpyruvate [cytosol] + Sucrose [periplasm] => Pyruvate [cytosol] + Sucrose 6-phosphate [cytosol]. sucrose transport via PEP:Pyr PTS, periplasmatic, no gene assigned.
- sulfoacetate [extracellular space] <=> sulfoacetate [periplasm]. sulfoacetate diffusion extracellular to periplasm, no gene assigned.
- ATP [cytosol] + H2O [cytosol] + sulfoacetate [periplasm] => ADP [cytosol] + H+ [cytosol] + phosphate [cytosol] + sulfoacetate [cytosol]. sulfoacetate transport via ABC system, periplasmatic, no gene assigned.
- S-4-Hydroxywarfarin Glucuronate [extracellular space] <=> S-4-Hydroxywarfarin Glucuronate [periplasm]. S-4-Hydroxywarfarin Glucuronate diffusion extracellular to periplasm, no gene assigned.
- S-4-Hydroxywarfarin Glucuronate [periplasm] + H+ [periplasm] => S-4-Hydroxywarfarin Glucuronate [cytosol] + H+ [cytosol]. Glucuronate transport in via proton symport S-4-Hydroxywarfarin Glucuronate, periplasmatic, no gene assigned.
- S-4-Hydroxywarfarin [cytosol] => S-4-Hydroxywarfarin [periplasm]. beta-glucuronidase reaction product export S-4-Hydroxywarfarin, periplasmatic, no gene assigned.
- S-4-Hydroxywarfarin [extracellular space] <=> S-4-Hydroxywarfarin [periplasm]. S-4-Hydroxywarfarin diffusion extracellular to periplasm, no gene assigned.
- S-6-Hydroxywarfarin Glucuronate [extracellular space] <=> S-6-Hydroxywarfarin Glucuronate [periplasm]. S-6-Hydroxywarfarin Glucuronate diffusion extracellular to periplasm, no gene assigned.
- S-6-Hydroxywarfarin Glucuronate [periplasm] + H+ [periplasm] => S-6-Hydroxywarfarin Glucuronate [cytosol] + H+ [cytosol]. Glucuronate transport in via proton symport S-6-Hydroxywarfarin Glucuronate, periplasmatic, no gene assigned.
- S-6-Hydroxywarfarin [cytosol] => S-6-Hydroxywarfarin [periplasm]. beta-glucuronidase reaction product export S-6-Hydroxywarfarin, periplasmatic, no gene assigned.
- S-6-Hydroxywarfarin [extracellular space] <=> S-6-Hydroxywarfarin [periplasm]. S-6-Hydroxywarfarin diffusion extracellular to periplasm, no gene assigned.
- D-Tagaturonate [extracellular space] <=> D-Tagaturonate [periplasm]. D-Tagaturonate diffusion extracellular to periplasm, no gene assigned.
- ATP [cytosol] + H2O [cytosol] + D-Tagaturonate [periplasm] => ADP [cytosol] + H+ [cytosol] + phosphate [cytosol] + D-Tagaturonate [cytosol]. D-Tagaturonate transport via ABC system, periplasmatic, no gene assigned.
- N-(2-Methyl-3-Chlorophenyl)-Anthranilic Acid [extracellular space] <=> N-(2-Methyl-3-Chlorophenyl)-Anthranilic Acid [periplasm]. N-(2-Methyl-3-Chlorophenyl)-Anthranilic Acid diffusion extracellular to periplasm, no gene assigned.
- H+ [periplasm] + N-(2-Methyl-3-Chlorophenyl)-Anthranilic Acid [periplasm] => H+ [cytosol] + N-(2-Methyl-3-Chlorophenyl)-Anthranilic Acid [cytosol]. Glucuronate transport in via proton symport N-(2-Methyl-3-Chlorophenyl)-Anthranilic Acid, periplasmatic, no gene assigned.
- Taurine [extracellular space] <=> Taurine [periplasm]. Taurine diffusion extracellular to periplasm, no gene assigned.
- ATP [cytosol] + H2O [cytosol] + Taurine [periplasm] => ADP [cytosol] + H+ [cytosol] + phosphate [cytosol] + Taurine [cytosol]. taurine transport via ABC system, periplasmatic (EC 3.6.3.36), no gene assigned.
- taurocholate [extracellular space] <=> taurocholate [periplasm]. Taurocholate diffusion extracellular to periplasm, no gene assigned.
- taurochenodeoxycholate [extracellular space] <=> taurochenodeoxycholate [periplasm]. taurochenodeoxycholate diffusion extracellular to periplasm, no gene assigned.
- Taurodeoxycholic acid [extracellular space] <=> Taurodeoxycholic acid [periplasm]. Taurodeoxycholic acid diffusion extracellular to periplasm, no gene assigned.
- Troglitazone Glucuronide [extracellular space] <=> Troglitazone Glucuronide [periplasm]. Troglitazone Glucuronide diffusion extracellular to periplasm, no gene assigned.
- H+ [periplasm] + Troglitazone Glucuronide [periplasm] => H+ [cytosol] + Troglitazone Glucuronide [cytosol]. Glucuronate transport in via proton symport Troglitazone Glucuronide, periplasmatic, no gene assigned.
- Troglitazone [cytosol] => Troglitazone [periplasm]. beta-glucuronidase reaction product export Troglitazone, periplasmatic, no gene assigned.
- Troglitazone [extracellular space] <=> Troglitazone [periplasm]. Troglitazone diffusion extracellular to periplasm, no gene assigned.
- 5,6,7,8-Tetrahydrofolate [cytosol] => 5,6,7,8-Tetrahydrofolate [periplasm]. Tetrahydrofolate secretion, periplasmatic, no gene assigned.
- 5,6,7,8-Tetrahydrofolate [extracellular space] <=> 5,6,7,8-Tetrahydrofolate [periplasm]. 5,6,7,8-Tetrahydrofolate diffusion extracellular to periplasm, no gene assigned.
- Thiamin [extracellular space] <=> Thiamin [periplasm]. Thiamin diffusion extracellular to periplasm, no gene assigned.
- ATP [cytosol] + H2O [cytosol] + Thiamin [periplasm] => ADP [cytosol] + H+ [cytosol] + phosphate [cytosol] + Thiamin [cytosol]. thiamine transport via ABC system, periplasmatic, no gene assigned.
- Thiamin [cytosol] => Thiamin [periplasm]. Thiamine export via diffusion, periplasmatic, no gene assigned.
- L-threonine [extracellular space] <=> L-threonine [periplasm]. L-threonine diffusion extracellular to periplasm, no gene assigned.
- H+ [periplasm] + L-threonine [periplasm] <=> H+ [cytosol] + L-threonine [cytosol]. L-threonine reversible transport via proton symport, periplasmatic, no gene assigned.
- thiomethyl-sulphoxide-conjugate-acetaminophen [cytosol] => thiomethyl-sulphoxide-conjugate-acetaminophen [periplasm]. beta-glucuronidase reaction product export thiomethyl-sulphoxide-conjugate-acetaminophen, periplasmatic, no gene assigned.
- thiomethyl-sulphoxide-conjugate-acetaminophen [extracellular space] <=> thiomethyl-sulphoxide-conjugate-acetaminophen [periplasm]. thiomethyl-sulphoxide-conjugate-acetaminophen diffusion extracellular to periplasm, no gene assigned.
- Thymidine [extracellular space] <=> Thymidine [periplasm]. Thymidine diffusion extracellular to periplasm, no gene assigned.
- H+ [periplasm] + Thymidine [periplasm] <=> H+ [cytosol] + Thymidine [cytosol]. Thymidine Transport in via Proton Symport Reversible, periplasmatic, no gene assigned.
- Sodium [periplasm] + Thymidine [periplasm] => Sodium [cytosol] + Thymidine [cytosol]. Thymidine Transport in via Sodium Symport, periplasmatic, no gene assigned.
- Tolfenamic Acid 1A [cytosol] => Tolfenamic Acid 1A [periplasm]. beta-glucuronidase reaction product export Tolfenamic Acid 1A, periplasmatic, no gene assigned.
- Tolfenamic Acid 1A [extracellular space] <=> Tolfenamic Acid 1A [periplasm]. Tolfenamic Acid 1A diffusion extracellular to periplasm, no gene assigned.
- Tolfenamic Acid 1B [cytosol] => Tolfenamic Acid 1B [periplasm]. beta-glucuronidase reaction product export Tolfenamic Acid 1B, periplasmatic, no gene assigned.
- Tolfenamic Acid 1B [extracellular space] <=> Tolfenamic Acid 1B [periplasm]. Tolfenamic Acid 1B diffusion extracellular to periplasm, no gene assigned.
- Tolfenamic Acid 1X [cytosol] => Tolfenamic Acid 1X [periplasm]. beta-glucuronidase reaction product export Tolfenamic Acid 1X, periplasmatic, no gene assigned.
- Tolfenamic Acid 1X [extracellular space] <=> Tolfenamic Acid 1X [periplasm]. Tolfenamic Acid 1X diffusion extracellular to periplasm, no gene assigned.
- Tolfenamic Acid 2A [cytosol] => Tolfenamic Acid 2A [periplasm]. beta-glucuronidase reaction product export Tolfenamic Acid 2A, periplasmatic, no gene assigned.
- Tolfenamic Acid 2A [extracellular space] <=> Tolfenamic Acid 2A [periplasm]. Tolfenamic Acid 2A diffusion extracellular to periplasm, no gene assigned.
- Tolfenamic Acid 2 [cytosol] => Tolfenamic Acid 2 [periplasm]. beta-glucuronidase reaction product export Tolfenamic Acid 2, periplasmatic, no gene assigned.
- Tolfenamic Acid 2 [extracellular space] <=> Tolfenamic Acid 2 [periplasm]. Tolfenamic Acid 2 diffusion extracellular to periplasm, no gene assigned.
- Tolfenamic Acid 3 [cytosol] => Tolfenamic Acid 3 [periplasm]. beta-glucuronidase reaction product export Tolfenamic Acid 3, periplasmatic, no gene assigned.
- Tolfenamic Acid 3 [extracellular space] <=> Tolfenamic Acid 3 [periplasm]. Tolfenamic Acid 3 diffusion extracellular to periplasm, no gene assigned.
- Tolfenamic Acid 4 [cytosol] => Tolfenamic Acid 4 [periplasm]. beta-glucuronidase reaction product export Tolfenamic Acid 4, periplasmatic, no gene assigned.
- Tolfenamic Acid 4 [extracellular space] <=> Tolfenamic Acid 4 [periplasm]. Tolfenamic Acid 4 diffusion extracellular to periplasm, no gene assigned.
- N-(2-Hydroxymethyl-3-Chlorophenyl)-Anthranilic Acid [extracellular space] <=> N-(2-Hydroxymethyl-3-Chlorophenyl)-Anthranilic Acid [periplasm]. N-(2-Hydroxymethyl-3-Chlorophenyl)-Anthranilic Acid  diffusion extracellular to periplasm, no gene assigned.
- H+ [periplasm] + N-(2-Hydroxymethyl-3-Chlorophenyl)-Anthranilic Acid [periplasm] => H+ [cytosol] + N-(2-Hydroxymethyl-3-Chlorophenyl)-Anthranilic Acid [cytosol]. Glucuronate transport in via proton symport N-(2-Hydroxymethyl-3-Chlorophenyl)-Anthranilic Acid, periplasmatic, no gene assigned.
- N-(2-Hydroxymethyl-3-Chloro-4-Hydroxyphenyl)-Anthranilic Acid [extracellular space] <=> N-(2-Hydroxymethyl-3-Chloro-4-Hydroxyphenyl)-Anthranilic Acid [periplasm]. N-(2-Hydroxymethyl-3-Chloro-4-Hydroxyphenyl)-Anthranilic Acid  diffusion extracellular to periplasm, no gene assigned.
- H+ [periplasm] + N-(2-Hydroxymethyl-3-Chloro-4-Hydroxyphenyl)-Anthranilic Acid [periplasm] => H+ [cytosol] + N-(2-Hydroxymethyl-3-Chloro-4-Hydroxyphenyl)-Anthranilic Acid [cytosol]. Glucuronate transport in via proton symport N-(2-Hydroxymethyl-3-Chloro-4-Hydroxyphenyl)-Anthranilic Acid, periplasmatic, no gene assigned.
- N-(2-Formyl-3-Chlorophenyl) Anthranilic Acid [extracellular space] <=> N-(2-Formyl-3-Chlorophenyl) Anthranilic Acid [periplasm]. N-(2-Formyl-3-Chlorophenyl) Anthranilic Acid  diffusion extracellular to periplasm, no gene assigned.
- H+ [periplasm] + N-(2-Formyl-3-Chlorophenyl) Anthranilic Acid [periplasm] => H+ [cytosol] + N-(2-Formyl-3-Chlorophenyl) Anthranilic Acid [cytosol]. Glucuronate transport in via proton symport N-(2-Formyl-3-Chlorophenyl) Anthranilic Acid, periplasmatic, no gene assigned.
- Tolfenamic Acid M4A [extracellular space] <=> Tolfenamic Acid M4A [periplasm]. Tolfenamic Acid M4A diffusion extracellular to periplasm, no gene assigned.
- H+ [periplasm] + Tolfenamic Acid M4A [periplasm] => H+ [cytosol] + Tolfenamic Acid M4A [cytosol]. Glucuronate transport in via proton symport Tolfenamic Acid M4A, periplasmatic, no gene assigned.
- N-(2-Methyl-3- Chloro-4-Hydroxyphenyl)-Anthranilic Acid [extracellular space] <=> N-(2-Methyl-3- Chloro-4-Hydroxyphenyl)-Anthranilic Acid [periplasm]. N-(2-Methyl-3- Chloro-4-Hydroxyphenyl)-Anthranilic Acid  diffusion extracellular to periplasm, no gene assigned.
- H+ [periplasm] + N-(2-Methyl-3- Chloro-4-Hydroxyphenyl)-Anthranilic Acid [periplasm] => H+ [cytosol] + N-(2-Methyl-3- Chloro-4-Hydroxyphenyl)-Anthranilic Acid [cytosol]. Glucuronate transport in via proton symport N-(2-Methyl-3- Chloro-4-Hydroxyphenyl)-Anthranilic Acid, periplasmatic, no gene assigned.
- Tolfenamic Acid M5A [extracellular space] <=> Tolfenamic Acid M5A [periplasm]. Tolfenamic Acid M5A diffusion extracellular to periplasm, no gene assigned.
- H+ [periplasm] + Tolfenamic Acid M5A [periplasm] => H+ [cytosol] + Tolfenamic Acid M5A [cytosol]. Glucuronate transport in via proton symport Tolfenamic Acid M5A, periplasmatic, no gene assigned.
- Tolfenamic Acid M5B [extracellular space] <=> Tolfenamic Acid M5B [periplasm]. Tolfenamic Acid M5B diffusion extracellular to periplasm, no gene assigned.
- H+ [periplasm] + Tolfenamic Acid M5B [periplasm] => H+ [cytosol] + Tolfenamic Acid M5B [cytosol]. Glucuronate transport in via proton symport Tolfenamic Acid M5B, periplasmatic, no gene assigned.
- N-(2-Methyl-3-Chloro-5-Hydroxyphenyl)-Anthranilic Acid [extracellular space] <=> N-(2-Methyl-3-Chloro-5-Hydroxyphenyl)-Anthranilic Acid [periplasm]. N-(2-Methyl-3-Chloro-5-Hydroxyphenyl)-Anthranilic Acid  diffusion extracellular to periplasm, no gene assigned.
- H+ [periplasm] + N-(2-Methyl-3-Chloro-5-Hydroxyphenyl)-Anthranilic Acid [periplasm] => H+ [cytosol] + N-(2-Methyl-3-Chloro-5-Hydroxyphenyl)-Anthranilic Acid [cytosol]. Glucuronate transport in via proton symport N-(2-Methyl-3-Chloro-5-Hydroxyphenyl)-Anthranilic Acid, periplasmatic, no gene assigned.
- N-(2-Methyl-3-Chloro-5-Hydroxyphenyl)-Anthranilic Acid [cytosol] => N-(2-Methyl-3-Chloro-5-Hydroxyphenyl)-Anthranilic Acid [periplasm]. beta-glucuronidase reaction product export N-(2-Methyl-3-Chloro-5-Hydroxyphenyl)-Anthranilic Acid, periplasmatic, no gene assigned.
- N-(2-Carboxy-3-Chlorophenyl)-Anthranilic Acid [extracellular space] <=> N-(2-Carboxy-3-Chlorophenyl)-Anthranilic Acid [periplasm]. N-(2-Carboxy-3-Chlorophenyl)-Anthranilic Acid  diffusion extracellular to periplasm, no gene assigned.
- H+ [periplasm] + N-(2-Carboxy-3-Chlorophenyl)-Anthranilic Acid [periplasm] => H+ [cytosol] + N-(2-Carboxy-3-Chlorophenyl)-Anthranilic Acid [cytosol]. Glucuronate transport in via proton symport N-(2-Carboxy-3-Chlorophenyl)-Anthranilic Acid, periplasmatic, no gene assigned.
- N-(2-Methyl-3-Chloro-4-Metoxyphenyl)-Anthranilic Acid [extracellular space] <=> N-(2-Methyl-3-Chloro-4-Metoxyphenyl)-Anthranilic Acid [periplasm]. N-(2-Methyl-3-Chloro-4-Metoxyphenyl)-Anthranilic Acid  diffusion extracellular to periplasm, no gene assigned.
- H+ [periplasm] + N-(2-Methyl-3-Chloro-4-Metoxyphenyl)-Anthranilic Acid [periplasm] => H+ [cytosol] + N-(2-Methyl-3-Chloro-4-Metoxyphenyl)-Anthranilic Acid [cytosol]. Glucuronate transport in via proton symport N-(2-Methyl-3-Chloro-4-Metoxyphenyl)-Anthranilic Acid, periplasmatic, no gene assigned.
- Tolfenamic Acid [cytosol] => Tolfenamic Acid [periplasm]. beta-glucuronidase reaction product export Tolfenamic Acid, periplasmatic, no gene assigned.
- Tolfenamic Acid [extracellular space] <=> Tolfenamic Acid [periplasm]. Tolfenamic Acid diffusion extracellular to periplasm, no gene assigned.
- Telmisartan Glucuronide [extracellular space] <=> Telmisartan Glucuronide [periplasm]. Telmisartan Glucuronide diffusion extracellular to periplasm, no gene assigned.
- H+ [periplasm] + Telmisartan Glucuronide [periplasm] => H+ [cytosol] + Telmisartan Glucuronide [cytosol]. Glucuronate transport in via proton symport Telmisartan Glucuronide, periplasmatic, no gene assigned.
- Telmisartan [cytosol] => Telmisartan [periplasm]. beta-glucuronidase reaction product export Telmisartan, periplasmatic, no gene assigned.
- Telmisartan [extracellular space] <=> Telmisartan [periplasm]. Telmisartan diffusion extracellular to periplasm, no gene assigned.
- thiomethyl-conjugate-acetaminophen [cytosol] => thiomethyl-conjugate-acetaminophen [periplasm]. beta-glucuronidase reaction product export thiomethyl-conjugate-acetaminophen, periplasmatic, no gene assigned.
- thiomethyl-conjugate-acetaminophen [extracellular space] <=> thiomethyl-conjugate-acetaminophen [periplasm]. thiomethyl-conjugate-acetaminophen diffusion extracellular to periplasm, no gene assigned.
- Trimethylamine N-oxide [extracellular space] <=> Trimethylamine N-oxide [periplasm]. Trimethylamine N-oxide diffusion extracellular to periplasm, no gene assigned.
- trimethylamine [extracellular space] <=> trimethylamine [periplasm]. trimethylamine diffusion extracellular to periplasm, no gene assigned.
- Tolcapone N-Acetyl Amino Glucuronide [extracellular space] <=> Tolcapone N-Acetyl Amino Glucuronide [periplasm]. Tolcapone N-Acetyl Amino Glucuronide diffusion extracellular to periplasm, no gene assigned.
- H+ [periplasm] + Tolcapone N-Acetyl Amino Glucuronide [periplasm] => H+ [cytosol] + Tolcapone N-Acetyl Amino Glucuronide [cytosol]. Glucuronate transport in via proton symport Tolcapone N-Acetyl Amino Glucuronide, periplasmatic, no gene assigned.
- Tolcapone N-Acetyl Amino Metabolite [cytosol] => Tolcapone N-Acetyl Amino Metabolite [periplasm]. beta-glucuronidase reaction product export Tolcapone N-Acetyl Amino Metabolite, periplasmatic, no gene assigned.
- Tolcapone N-Acetyl Amino Metabolite [extracellular space] <=> Tolcapone N-Acetyl Amino Metabolite [periplasm]. Tolcapone N-Acetyl Amino Metabolite diffusion extracellular to periplasm, no gene assigned.
- Tolcapone Amine Glucuronide [extracellular space] <=> Tolcapone Amine Glucuronide [periplasm]. Tolcapone Amine Glucuronide diffusion extracellular to periplasm, no gene assigned.
- H+ [periplasm] + Tolcapone Amine Glucuronide [periplasm] => H+ [cytosol] + Tolcapone Amine Glucuronide [cytosol]. Glucuronate transport in via proton symport Tolcapone Amine Glucuronide, periplasmatic, no gene assigned.
- Tolcapone Amine Derivative [cytosol] => Tolcapone Amine Derivative [periplasm]. beta-glucuronidase reaction product export Tolcapone Amine Derivative, periplasmatic, no gene assigned.
- Tolcapone Amine Derivative [extracellular space] <=> Tolcapone Amine Derivative [periplasm]. Tolcapone Amine Derivative diffusion extracellular to periplasm, no gene assigned.
- Tolcapone 3-Beta-D-Glucuronide [extracellular space] <=> Tolcapone 3-Beta-D-Glucuronide [periplasm]. Tolcapone 3-Beta-D-Glucuronide diffusion extracellular to periplasm, no gene assigned.
- H+ [periplasm] + Tolcapone 3-Beta-D-Glucuronide [periplasm] => H+ [cytosol] + Tolcapone 3-Beta-D-Glucuronide [cytosol]. Glucuronate transport in via proton symport Tolcapone 3-Beta-D-Glucuronide, periplasmatic, no gene assigned.
- Tolcapone [cytosol] => Tolcapone [periplasm]. beta-glucuronidase reaction product export Tolcapone?Ñ?è, periplasmatic, no gene assigned.
- Tolcapone [extracellular space] <=> Tolcapone [periplasm]. Tolcapone?Ñ?è diffusion extracellular to periplasm, no gene assigned.
- Tempol Hydroxylamine [cytosol] => Tempol Hydroxylamine [periplasm]. beta-glucuronidase reaction product export Tempol Hydroxylamine, periplasmatic, no gene assigned.
- Tempol Hydroxylamine [extracellular space] <=> Tempol Hydroxylamine [periplasm]. Tempol Hydroxylamine diffusion extracellular to periplasm, no gene assigned.
- Tempol 1-O-Glucuronide And 4-O-Glucoside [extracellular space] <=> Tempol 1-O-Glucuronide And 4-O-Glucoside [periplasm]. Tempol 1-O-Glucuronide And 4-O-Glucoside diffusion extracellular to periplasm, no gene assigned.
- H+ [periplasm] + Tempol 1-O-Glucuronide And 4-O-Glucoside [periplasm] => H+ [cytosol] + Tempol 1-O-Glucuronide And 4-O-Glucoside [cytosol]. Glucuronate transport in via proton symport Tempol 1-O-Glucuronide And 4-O-Glucoside, periplasmatic, no gene assigned.
- Tempol 4-O-Glucuronide [extracellular space] <=> Tempol 4-O-Glucuronide [periplasm]. Tempol 4-O-Glucuronide diffusion extracellular to periplasm, no gene assigned.
- H+ [periplasm] + Tempol 4-O-Glucuronide [periplasm] => H+ [cytosol] + Tempol 4-O-Glucuronide [cytosol]. Glucuronate transport in via proton symport Tempol 4-O-Glucuronide, periplasmatic, no gene assigned.
- Tempol 4-O-Glucoside [cytosol] => Tempol 4-O-Glucoside [periplasm]. beta-glucuronidase reaction product export Tempol 4-O-Glucoside, periplasmatic, no gene assigned.
- Tempol 4-O-Glucoside [extracellular space] <=> Tempol 4-O-Glucoside [periplasm]. Tempol 4-O-Glucoside diffusion extracellular to periplasm, no gene assigned.
- Trehalose [extracellular space] <=> Trehalose [periplasm]. Trehalose diffusion extracellular to periplasm, no gene assigned.
- Phosphoenolpyruvate [cytosol] + Trehalose [periplasm] => Pyruvate [cytosol] + alpha,alpha-Trehalose 6-phosphate [cytosol]. trehalose transport via PEP:Pyr PTS, periplasmatic (EC 2.7.1.69), no gene assigned.
- L-tryptophan [extracellular space] <=> L-tryptophan [periplasm]. L-tryptophan diffusion extracellular to periplasm, no gene assigned.
- H+ [periplasm] + L-tryptophan [periplasm] <=> H+ [cytosol] + L-tryptophan [cytosol]. L-tryptophan reversible transport via proton symport, periplasmatic, no gene assigned.
- thiomethyl-sulphoxide-acetaminophen-glucuronide [extracellular space] <=> thiomethyl-sulphoxide-acetaminophen-glucuronide [periplasm]. thiomethyl-sulphoxide-acetaminophen-glucuronide diffusion extracellular to periplasm, no gene assigned.
- H+ [periplasm] + thiomethyl-sulphoxide-acetaminophen-glucuronide [periplasm] => H+ [cytosol] + thiomethyl-sulphoxide-acetaminophen-glucuronide [cytosol]. Glucuronate transport in via proton symport thiomethyl-sulphoxide-acetaminophen-glucuronide, periplasmatic, no gene assigned.
- thiosulfate(2-) [extracellular space] <=> thiosulfate(2-) [periplasm]. thiosulfate(2-) diffusion extracellular to periplasm, no gene assigned.
- ATP [cytosol] + H2O [cytosol] + thiosulfate(2-) [periplasm] => ADP [cytosol] + H+ [cytosol] + phosphate [cytosol] + thiosulfate(2-) [cytosol]. thiosulfate transport via ABC system, periplasmatic (EC 3.6.3.25), no gene assigned.
- tetradecanoate (n-C14:0) [extracellular space] <=> tetradecanoate (n-C14:0) [periplasm]. tetradecanoate (n-C14:0) diffusion extracellular to periplasm, no gene assigned.
- H+ [periplasm] + tetradecanoate (n-C14:0) [periplasm] => H+ [cytosol] + tetradecanoate (n-C14:0) [cytosol]. Tetradecanoate transport via proton symport, periplasmatic, no gene assigned.
- L-tyrosine [extracellular space] <=> L-tyrosine [periplasm]. L-tyrosine diffusion extracellular to periplasm, no gene assigned.
- H+ [periplasm] + L-tyrosine [periplasm] <=> H+ [cytosol] + L-tyrosine [cytosol]. L-tyrosine reversible transport via proton symport, periplasmatic, no gene assigned.
- uracil [extracellular space] <=> uracil [periplasm]. uracil diffusion extracellular to periplasm, no gene assigned.
- H+ [periplasm] + uracil [periplasm] => H+ [cytosol] + uracil [cytosol]. uracil transport in via proton symport, periplasmatic, no gene assigned.
- Uridine [extracellular space] <=> Uridine [periplasm]. Uridine diffusion extracellular to periplasm, no gene assigned.
- H+ [periplasm] + Uridine [periplasm] <=> H+ [cytosol] + Uridine [cytosol]. Uridine Transport in via Proton Symport Reversible, periplasmatic, no gene assigned.
- Sodium [periplasm] + Uridine [periplasm] => Sodium [cytosol] + Uridine [cytosol]. Uridine Transport in via Sodium Symport, periplasmatic, no gene assigned.
- L-valine [extracellular space] <=> L-valine [periplasm]. L-valine diffusion extracellular to periplasm, no gene assigned.
- ATP [cytosol] + H2O [cytosol] + L-valine [periplasm] => ADP [cytosol] + H+ [cytosol] + phosphate [cytosol] + L-valine [cytosol]. L-valine transport via ABC system, periplasmatic, no gene assigned.
- H+ [periplasm] + L-valine [periplasm] <=> H+ [cytosol] + L-valine [cytosol]. L-valine reversible transport via proton symport, periplasmatic, no gene assigned.
- Xanthine [extracellular space] <=> Xanthine [periplasm]. Xanthine diffusion extracellular to periplasm, no gene assigned.
- H+ [periplasm] + Xanthine [periplasm] => H+ [cytosol] + Xanthine [cytosol]. xanthine transport in via proton symport, periplasmatic, no gene assigned.
- xanthosine [extracellular space] <=> xanthosine [periplasm]. xanthosine diffusion extracellular to periplasm, no gene assigned.
- H+ [periplasm] + xanthosine [periplasm] <=> H+ [cytosol] + xanthosine [cytosol]. Xanthosine transport via proton symport (periplasm), periplasmatic, no gene assigned.
- aldehydo-D-xylose [extracellular space] <=> aldehydo-D-xylose [periplasm]. aldehydo-D-xylose diffusion extracellular to periplasm, no gene assigned.
- ATP [cytosol] + H2O [cytosol] + aldehydo-D-xylose [periplasm] => ADP [cytosol] + H+ [cytosol] + phosphate [cytosol] + aldehydo-D-xylose [cytosol]. D-xylose transport via ABC system, periplasmatic, no gene assigned.
- aldehydo-D-xylose [periplasm] <=> aldehydo-D-xylose [cytosol]. D-Xylose Reversible Transport, periplasmatic, no gene assigned.
- Zinc [extracellular space] <=> Zinc [periplasm]. Zinc diffusion extracellular to periplasm, no gene assigned.
- ATP [cytosol] + H2O [cytosol] + Zinc [periplasm] => ADP [cytosol] + H+ [cytosol] + phosphate [cytosol] + Zinc [cytosol]. zinc transport via ABC system, periplasmatic (EC 3.6.3.5), no gene assigned.